Valine, leucine and isoleucine biosynthesis in Ruminiclostridium cellulolyticum H10
Subsystem of KBase model GCF_000022065.1, a genome-scale metabolic model of Ruminiclostridium cellulolyticum H10. It holds 8 reactions and 9 genes.
The model file names no subsystems; reactions are grouped by the subsystem or pathway that their identifiers have in BiGG, VMH, KEGG or MetaCyc, so a group may be only a fragment of its pathway.

- H2O + Acetyl-CoA + 3-Methyl-2-oxobutanoate → CoA + H+ + 2-Isopropylmalate in the cytosol. acetyl-CoA:3-methyl-2-oxobutanoate C-acetyltransferase (thioester-hydrolysing, carboxymethyl-forming) (EC 2.3.3.13, 4.1.3.12), encoded by CCEL_RS17240.
- 2-Isopropylmalate ⇌ H2O + 2-Isopropylmaleate in the cytosol. 2-Isopropylmalate hydro-lyase (EC 4.2.1.33), encoded by (CCEL_RS08185 and CCEL_RS00640) or (CCEL_RS08190 and CCEL_RS00635) or (CCEL_RS08185 and CCEL_RS08190 and CCEL_RS00635 and CCEL_RS00640).
- 3-Isopropylmalate ⇌ H2O + 2-Isopropylmaleate in the cytosol. 3-Isopropylmalate hydro-lyase (EC 4.2.1.33), encoded by (CCEL_RS08185 and CCEL_RS00640) or (CCEL_RS08190 and CCEL_RS00635) or (CCEL_RS08185 and CCEL_RS08190 and CCEL_RS00635 and CCEL_RS00640).
- 2-Aceto-2-hydroxybutanoate ⇌ (R)-3-Hydroxy-3-methyl-2-oxopentanoate in the cytosol. (S)-2-Aceto-2-hydroxybutanoate:NADP+ oxidoreductase (isomerizing) (EC 1.1.1.86, 5.4.99.3), encoded by CCEL_RS17245.
- NADP + 2,3-Dihydroxy-3-methylvalerate ⇌ NADPH + H+ + (R)-3-Hydroxy-3-methyl-2-oxopentanoate in the cytosol. (R)-2,3-Dihydroxy-3-methylpentanoate:NADP+ oxidoreductase (isomerizing) (EC 1.1.1.86), encoded by CCEL_RS17245.
- NAD + 3-Isopropylmalate ⇌ NADH + H+ + 2-isopropyl-3-oxosuccinate in the cytosol. 3-Isopropylmalate:NAD+ oxidoreductase (EC 1.1.1.85), encoded by CCEL_RS00645.
- 2,3-Dihydroxy-3-methylvalerate → H2O + 3MOP in the cytosol. (R)-2,3-Dihydroxy-3-methylpentanoate hydro-lyase (EC 4.2.1.9), encoded by CCEL_RS06335 and CCEL_RS01510.
- NADP + 2,3-Dihydroxy-isovalerate ⇌ NADPH + H+ + 2-Oxo-3-hydroxyisovalerate in the cytosol. (R)-2,3-Dihydroxy-3-methylbutanoate:NADP+ oxidoreductase (isomerizing) (EC 1.1.1.86), encoded by CCEL_RS17245.

Genes: CCEL_RS17240, CCEL_RS17245, CCEL_RS08185, CCEL_RS00640, CCEL_RS08190, CCEL_RS00635, CCEL_RS00645, CCEL_RS06335, CCEL_RS01510